Oxidative phosphorylation - Stutzerimonas stutzeri DSM 4166
KEGG pathway psr00190
Organism: Stutzerimonas stutzeri DSM 4166 (Prokaryotes > Bacteria > other Gammaproteobacteria > Stutzerimonas)
Projected from a reference pathway through KEGG orthologs, so not all of it need apply to this organism.
Class: Metabolism > Energy metabolism

Reactions
* Succinate + Quinone => Fumarate + Hydroquinone. Quinone + Succinate <=> Hydroquinone + Fumarate (R02164, EC 1.3.5.1). Catalysed by succinate dehydrogenase flavoprotein subunit: sdhA (PSTAA_1899); succinate dehydrogenase iron-sulfur subunit: sdhB (PSTAA_1900); succinate dehydrogenase cytochrome b subunit: sdhC (PSTAA_1897); succinate dehydrogenase membrane anchor subunit: sdhD (PSTAA_1898).

Other genes on the map
* ndh (PSTAA_3730): NADH dehydrogenase [K03885; EC 1.6.5.9]
* petB (PSTAA_1025): ubiquinol--cytochrome c reductase, cytochrome b [K00412]
* petC (PSTAA_1026): ubiquinol--cytochrome c reductase, cytochrome c1 [K00413]
* cyoE-1 (PSTAA_4326): protoheme IX farnesyltransferase [K02257; EC 2.5.1.141]
* coIII (PSTAA_4321): cytochrome c oxidase, subunit III [K02276; EC 7.1.1.9]
* coxA (PSTAA_4319): cytochrome c oxidase, subunit I [K02274; EC 7.1.1.9]
* PSTAA_1879: cytochrome c oxidase, subunit I [K15408; EC 7.1.1.9]
* PSTAA_1880: conserved hypothetical protein [K02275; EC 7.1.1.9]
* coxB (PSTAA_4318): cytochrome c oxidase, subunit II [K02275; EC 7.1.1.9]
* ctaG (PSTAA_4320): cytochrome C oxidase assembly protein [K02258]
* PSTAA_4325: conserved hypothetical protein [K02259; EC 1.17.99.9]
* ccoN-2 (PSTAA_1867): cytochrome c oxidase, cbb3-type, subunit I [K00404; EC 7.1.1.9]
* ccoN-1 (PSTAA_1871): cytochrome c oxidase, cbb3-type, subunit I [K00404; EC 7.1.1.9]
* PSTAA_1866: cytochrome c oxidase, cbb3-type, subunit II [K00405]
* PSTAA_1869: cytochrome c oxidase, cbb3-type, subunit II [K00405]
* ccoQ-2 (PSTAA_1865): cytochrome c oxidase, cbb3-type, CcoQ subunit [K00407]
* PSTAA_1864: cytochrome c oxidase, cbb3-type, subunit III [K00406]
* PSTAA_1868: cytochrome c oxidase, cbb3-type, subunit III [K00406]
* cydA2 (PSTAA_1835): cytochrome d ubiquinol oxidase, subunit I [K00425; EC 7.1.1.7]
* cydA1 (PSTAA_1313): cytochrome d ubiquinol oxidase, subunit I [K00425; EC 7.1.1.7]
* cydB2 (PSTAA_1836): cytochrome d ubiquinol oxidase, subunit II [K00426; EC 7.1.1.7]
* cydB1 (PSTAA_1314): cytochrome d terminal oxidase polypeptide subunit II [K00426; EC 7.1.1.7]
* PSTAA_4186: methyl-accepting chemotaxis protein [K08738]
* nirM (PSTAA_3626): cytochrome c-551 precursor [K08738]
* atpA (PSTAA_4349): F0F1 ATP synthase subunit alpha [K02111; EC 7.1.2.2, 7.2.2.1]
* atpD (PSTAA_4347): F0F1 ATP synthase subunit beta [K02112; EC 7.1.2.2, 7.2.2.1]
* atpG (PSTAA_4348): F0F1 ATP synthase subunit gamma [K02115]
* atpH (PSTAA_4350): ATP synthase delta chain [K02113]
* atpC (PSTAA_4346): F0F1 ATP synthase subunit epsilon [K02114]
* atpB (PSTAA_4353): F0F1 ATP synthase subunit A [K02108]
* atpF (PSTAA_4351): ATP synthase B chain [K02109]
* atpE (PSTAA_4352): F0F1 ATP synthase subunit C [K02110]
* ppa-1 (PSTAA_3779): inorganic pyrophosphatase [K01507; EC 3.6.1.1]
* ppk (PSTAA_0595): polyphosphate kinase [K00937; EC 2.7.4.1]

Compounds on the reference map, across all species
H2O; ATP; NAD+; NADH; Oxygen; ADP; Orthophosphate; Diphosphate; Succinate; H+; Fumarate; Triphosphate

Modules complete in this genome
* Cytochrome c oxidase, cbb3-type (M00156)
* Succinate dehydrogenase, prokaryotes (M00149)
* Cytochrome c oxidase, prokaryotes (M00155)
* F-type ATPase, prokaryotes and chloroplasts (M00157)
